Cardiolipin Biosynthesis CL(14:0/14:1(9Z)/20:0/22:0) (SMP0096401, PW097424)

Organism: Drosophila melanogaster
Category: Metabolic

Description:
Cardiolipin (CL) is an important component of the inner mitochondrial membrane where it constitutes about 20% of the total lipid composition. It is essential for the optimal function of numerous enzymes that are involved in mitochondrial energy metabolism (Wikipedia). Cardiolipin biosynthesis occurs mainly in the mitochondria, but there also exists an alternative synthesis route for CDP-diacylglycerol that takes place in the endoplasmic reticulum. This second route may supplement this pathway. All membrane-localized enzymes are coloured dark green in the image. First, dihydroxyacetone phosphate (or glycerone phosphate) from glycolysis is used by the cytosolic enzyme glycerol-3-phosphate dehydrogenase [NAD(+)] to synthesize sn-glycerol 3-phosphate. Second, the mitochondrial outer membrane enzyme glycerol-3-phosphate acyltransferase esterifies an acyl-group to the sn-1 position of sn-glycerol 3-phosphate to form 1-acyl-sn-glycerol 3-phosphate (lysophosphatidic acid or LPA). Third, the enzyme 1-acyl-sn-glycerol-3-phosphate acyltransferase converts LPA into phosphatidic acid (PA or 1,2-diacyl-sn-glycerol 3-phosphate) by esterifying an acyl-group to the sn-2 position of the glycerol backbone. PA is then transferred to the inner mitochondrial membrane to continue cardiolipin synthesis. Fourth, magnesium-dependent phosphatidate cytidylyltransferase catalyzes the conversion of PA into CDP-diacylglycerol. Fifth, CDP-diacylglycerol--glycerol-3-phosphate 3-phosphatidyltransferase synthesizes phosphatidylglycerophosphate (PGP). Sixth, phosphatidylglycerophosphatase and protein-tyrosine phosphatase dephosphorylates PGP to form phosphatidylglycerol (PG). Last, cardiolipin synthase catalyzes the synthesis of cardiolipin by transferring a phosphatidyl group from a second CDP-diacylglycerol to PG. It requires a divalent metal cation cofactor.

Reactions:
1. NADH + Dihydroxyacetone phosphate + Hydrogen Ion => NAD + Glycerol 3-phosphate; catalysed by Glycerol-3-phosphate dehydrogenase [NAD(+)], cytoplasmic (Gpdh)
2. Tetradecanoyl-CoA + Glycerol 3-phosphate => Coenzyme A + LPA(14:0/0:0); catalysed by BcDNA.GH07066 (mino)
3. LPA(14:0/0:0) + Myristoleoyl-CoA => Coenzyme A + PA(14:0/14:1(9Z)); catalysed by 1-acyl-sn-glycerol-3-phosphate acyltransferase (Agpat1)
4. Transport: PA(14:0/14:1(9Z)) [Mitochondrial Outer Membrane] => PA(14:0/14:1(9Z)) [Mitochondrial Inner Membrane]
5. PA(14:0/14:1(9Z)) + Cytidine triphosphate => CDP-DG(14:0/14:1(9Z)) + Pyrophosphate; catalysed by Phosphatidate cytidylyltransferase (CdsA-RA); EC 2.7.7.41
6. CDP-DG(14:0/14:1(9Z)) + Glycerol 3-phosphate => Cytidine monophosphate + PGP(14:0/14:1(9Z)); catalysed by CDP-diacylglycerol--glycerol-3-phosphate 3-phosphatidyltransferase (PL D); EC 2.7.8.5
7. Water + PGP(14:0/14:1(9Z)) => PG(14:0/14:1(9Z)) + Phosphate; catalysed by Phosphatidylglycerophosphatase and protein-tyrosine phosphatase 1 (PTPMT1)
8. PG(14:0/14:1(9Z)) + CDP-DG(20:0/22:0) => Cytidine monophosphate + CL(14:0/14:1(9Z)/20:0/22:0); catalysed by Probable cardiolipin synthase (CMP-forming) (CLS)

Linked pathways:
Glycolysis via Dihydroxyacetone phosphate

Proteins:
Phosphatidate cytidylyltransferase (CdsA-RA, B6IDT4); BcDNA.GH07066 (mino, Q9Y137); 1-acyl-sn-glycerol-3-phosphate acyltransferase (Agpat1, Q9VYJ4); Glycerol-3-phosphate dehydrogenase [NAD(+)], cytoplasmic (Gpdh, Q9VML0); CDP-diacylglycerol--glycerol-3-phosphate 3-phosphatidyltransferase (PL D, Q9VE36); Phosphatidylglycerophosphatase and protein-tyrosine phosphatase 1 (PTPMT1, Q9VCI6); Probable cardiolipin synthase (CMP-forming) (CLS, Q9VBN4)

Metabolites:
CDP-DG(14:0/14:1(9Z)); CDP-DG(20:0/22:0); CL(14:0/14:1(9Z)/20:0/22:0); Coenzyme A; Cytidine monophosphate; Cytidine triphosphate; Dihydroxyacetone phosphate; Glycerol 3-phosphate; Hydrogen Ion; LPA(14:0/0:0); Myristoleoyl-CoA; NAD; NADH; PA(14:0/14:1(9Z)); PG(14:0/14:1(9Z)); PGP(14:0/14:1(9Z)); Phosphate; Pyrophosphate; Tetradecanoyl-CoA; Water